L-lysine biosynthesis I in an organism or community that the file does not name
Subsystem of ectocyc (bioasp/meneco), a genome-scale metabolic model of an organism or community that the file does not name. It holds 5 reactions.
The model file names no subsystems; reactions are grouped by the subsystem or pathway that their identifiers have in BiGG, VMH, KEGG or MetaCyc, so a group may be only a fragment of its pathway.

1. ATP:L-aspartate 4-phosphotransferase
   L-aspartate: C4H6NO4 + ATP: C10H12N5O13P3 -> L-aspartyl-4-phosphate: C4H6NO7P + ADP: C10H12N5O10P2  (CCO-CYTOSOL)

2. L-Aspartate-4-semialdehyde:NADP+ oxidoreductase (phosphorylating)
   H+: H + NADPH: C21H26N7O17P3 + L-aspartyl-4-phosphate: C4H6NO7P -> NADP+: C21H25N7O17P3 + phosphate: HO4P + L-aspartate-semialdehyde: C4H7NO3  (CCO-CYTOSOL)

3. L-Aspartate-4-semialdehyde hydro-lyase (adding pyruvate and
   pyruvate: C3H3O3 + L-aspartate-semialdehyde: C4H7NO3 -> H+: H + 2 H2O: H2O + (S)-2,3-dihydrodipicolinate: C7H5NO4  (CCO-CYTOSOL)

4. meso-2,6-Diaminoheptanedioate carboxy-lyase
   H+: H + meso-diaminopimelate: C7H14N2O4 -> CO2: CO2 + L-lysine: C6H15N2O2  (CCO-CYTOSOL)

5. LL-2,6-Diaminoheptanedioate 2-epimerase
   L,L-diaminopimelate: C7H14N2O4 -> meso-diaminopimelate: C7H14N2O4  (CCO-CYTOSOL)